Galactose metabolism in Roseburia intestinalis
Subsystem of Roseburia intestinalis L1-82 (cgj-tang/MAMBO_MCMC_run), a genome-scale metabolic model of Roseburia intestinalis. It holds 3 reactions and 5 genes.
The model file names no subsystems; reactions are grouped by the subsystem or pathway that their identifiers have in BiGG, VMH, KEGG or MetaCyc, so a group may be only a fragment of its pathway.

1. Raffinose galactohydrolase, EC 3.2.1.22
   Water + Raffinose -> D-Galactose + Sucrose  (cytosol)
   Genes: 0000000.0.peg.1240 [g306] or 0000000.0.peg.370 [g307] or 0000000.0.peg.758 [g308]

2. galactokinase, EC 2.7.1.6
   ATP + D-Galactose -> ADP + (2R,3R,4S,5R,6R)-3,4,5-trihydroxy-6-(hydroxymethyl)oxan-2-yl phosphate + proton  (cytosol)
   Genes: 0000000.0.peg.2807 [g303]

3. galactose-1-phosphate uridylyltransferase, EC 2.7.7.12
   (2R,3R,4S,5R,6R)-3,4,5-trihydroxy-6-(hydroxymethyl)oxan-2-yl phosphate + proton + UTP <-> Diphosphate + UDP-D-galactose(2-)  (cytosol)
   Genes: 0000000.0.peg.2806 [g309]

Genes: 0000000.0.peg.2807, 0000000.0.peg.2806, 0000000.0.peg.1240, 0000000.0.peg.370, 0000000.0.peg.758